iECUMN_1333 (pascalaldo/bigg_models_data): Transport, Inner Membrane (part 2 of 2)
Organism: an organism or community that the file does not name
323 reactions and 235 genes.

- H2O [periplasm] ⇌ H2O [cytosol]. H2O transport via diffusion (periplasm), encoded by ECUMN_1070 (can also be spontaneous).
- Hydrogen sulfide [cytosol] → Hydrogen sulfide [periplasm]. h2s transport (periplasm), spontaneous (no gene).
- H2 [periplasm] ⇌ H2 [cytosol]. hydrogen transport diffusion (periplasm), spontaneous (no gene).
- H+ [periplasm] + 3-hydroxycinnamic acid [periplasm] ⇌ 3-hydroxycinnamic acid [cytosol] + H+ [cytosol]. 3-hydroxycinnamic acid transport via proton symport, reversible (periplasm), encoded by ECUMN_0396.
- Hexanoate (n-C6:0) [periplasm] + H+ [periplasm] ⇌ Hexanoate (n-C6:0) [cytosol] + H+ [cytosol]. hexanoate transport via proton symport, reversible (periplasm), encoded by ECUMN_2561.
- H2O [cytosol] + L-Histidine [periplasm] + ATP [cytosol] → Phosphate [cytosol] + L-Histidine [cytosol] + ADP [cytosol] + H+ [cytosol]. L-histidine transport via ABC system (periplasm) (EC 3.6.3.21), encoded by ECUMN_2649 and ECUMN_2647 and ECUMN_2646 and ECUMN_2648.
- H+ [periplasm] + L-Histidine [periplasm] ⇌ L-Histidine [cytosol] + H+ [cytosol]. L-histidine reversible transport via proton symport (periplasm), encoded by ECUMN_0109.
- H+ [periplasm] + L-Homoserine [cytosol] → H+ [cytosol] + L-Homoserine [periplasm]. L-homoserineserine efflux via proton symport, encoded by ECUMN_0957 or ECUMN_4350.
- H+ [periplasm] + 3-(3-hydroxy-phenyl)propionate [periplasm] ⇌ H+ [cytosol] + 3-(3-hydroxy-phenyl)propionate [cytosol]. 3-(3-hydroxyphenyl)propionate transport via proton symport, reversible (periplasm), encoded by ECUMN_0396.
- Hypoxanthine [periplasm] ⇌ Hypoxanthine [cytosol]. Hypoxanthine transport (periplasm), no gene assigned.
- H+ [periplasm] + L-Idonate [periplasm] ⇌ L-Idonate [cytosol] + H+ [cytosol]. L-idonate transport via proton symport, reversible (periplasm) (EC 3.6.3), encoded by ECUMN_4797.
- H2O [cytosol] + ATP [cytosol] + L-Isoleucine [periplasm] → Phosphate [cytosol] + ADP [cytosol] + L-Isoleucine [cytosol] + H+ [cytosol]. L-isoleucine transport via ABC system (periplasm), encoded by ECUMN_3916 and ECUMN_3917 and ECUMN_3919 and ECUMN_3922 and ECUMN_3918.
- H+ [periplasm] + L-Isoleucine [periplasm] ⇌ H+ [cytosol] + L-Isoleucine [cytosol]. L-isoleucine reversible transport via proton symport (periplasm), encoded by ECUMN_0438.
- H+ [periplasm] + Indole [periplasm] ⇌ Indole [cytosol] + H+ [cytosol]. Indole transport via proton symport, reversible (periplasm), encoded by ECUMN_3643.
- myo-Inositol [periplasm] + Sodium [periplasm] → Sodium [cytosol] + myo-Inositol [cytosol]. Na+/myo-inositol symporter (periplasm), encoded by ECUMN_4211.
- Inosine [periplasm] + H+ [periplasm] → H+ [cytosol] + Inosine [cytosol]. inosine transport in via proton symport (periplasm), encoded by ECUMN_3319.
- H2O [cytosol] + ATP [cytosol] + Isethionic acid [periplasm] → H+ [cytosol] + Isethionic acid [cytosol] + ADP [cytosol] + Phosphate [cytosol]. isethionate transport via ABC system (periplasm), encoded by (ECUMN_0405 and ECUMN_0406 and ECUMN_0407) or (ECUMN_1132 and ECUMN_1129 and ECUMN_1130).
- H2O [cytosol] + KDO(2)-lipid IV(A) [cytosol] + ATP [cytosol] → Phosphate [cytosol] + KDO(2)-lipid IV(A) [periplasm] + ADP [cytosol] + H+ [cytosol]. KDO(2)-lipid IV A transport via ABC system (periplasm), encoded by ECUMN_1107.
- H+ [periplasm] + L-Lactate [periplasm] ⇌ L-Lactate [cytosol] + H+ [cytosol]. L-lactate reversible transport via proton symport (periplasm), encoded by ECUMN_3450.
- H+ [periplasm] + L-alanine-D-glutamate [periplasm] → L-alanine-D-glutamate [cytosol] + H+ [cytosol]. L-alanyl-D-glutamate transport in via proton symport (periplasm), encoded by ECUMN_1925 or ECUMN_3981 or ECUMN_4664 or ECUMN_0787.
- H+ [periplasm] + L-alanine-L-glutamate [periplasm] → H+ [cytosol] + L-alanine-L-glutamate [cytosol]. L-alanyl-L-glutamate transport in via proton symport (periplasm), encoded by ECUMN_1925 or ECUMN_3981 or ECUMN_4664 or ECUMN_0787.
- H2O [cytosol] + L-Leucine [periplasm] + ATP [cytosol] → L-Leucine [cytosol] + Phosphate [cytosol] + ADP [cytosol] + H+ [cytosol]. L-leucine transport via ABC system (periplasm), encoded by (ECUMN_3916 and ECUMN_3917 and ECUMN_3919 and ECUMN_3922 and ECUMN_3918) or (ECUMN_3916 and ECUMN_3917 and ECUMN_3919 and ECUMN_3920 and ECUMN_3918).
- H+ [periplasm] + L-Leucine [periplasm] ⇌ L-Leucine [cytosol] + H+ [cytosol]. L-leucine reversible transport via proton symport (periplasm), encoded by ECUMN_0438.
- Lipoate [periplasm] + H+ [periplasm] → H+ [cytosol] + Lipoate [cytosol]. Lipoate transport via proton symport (periplasm), no gene assigned.
- H+ [periplasm] + L-Lyxose [periplasm] → L-Lyxose [cytosol] + H+ [cytosol]. L-Lyxose transport via proton symport (periplasm), encoded by ECUMN_4436.
- 2 H+ [periplasm] + D-Malate [periplasm] → D-Malate [cytosol] + 2 H+ [cytosol]. D-Malate transport via proton symport (2 H) (periplasm), encoded by ECUMN_4035.
- H2O [cytosol] + ATP [cytosol] + Maltohexaose [periplasm] → Phosphate [cytosol] + ADP [cytosol] + Maltohexaose [cytosol] + H+ [cytosol]. maltohexaose transport via ABC system (periplasm), encoded by ECUMN_4568 and ECUMN_4567 and ECUMN_4566 and ECUMN_4569.
- H2O [cytosol] + ATP [cytosol] + Maltopentaose [periplasm] → Phosphate [cytosol] + Maltopentaose [cytosol] + ADP [cytosol] + H+ [cytosol]. maltopentaose transport via ABC system (periplasm), encoded by ECUMN_4568 and ECUMN_4567 and ECUMN_4566 and ECUMN_4569.
- H2O [cytosol] + ATP [cytosol] + Maltotriose [periplasm] → Phosphate [cytosol] + Maltotriose [cytosol] + ADP [cytosol] + H+ [cytosol]. Maltotriose transport via ABC system (periplasm) (EC 3.6.3), encoded by ECUMN_4568 and ECUMN_4567 and ECUMN_4566 and ECUMN_4569.
- H2O [cytosol] + Maltotetraose [periplasm] + ATP [cytosol] → Phosphate [cytosol] + ADP [cytosol] + Maltotetraose [cytosol] + H+ [cytosol]. maltotetraose transport via ABC system (periplasm) (EC 3.6.3), encoded by ECUMN_4568 and ECUMN_4567 and ECUMN_4566 and ECUMN_4569.
- H2O [cytosol] + Maltose [periplasm] + ATP [cytosol] → Phosphate [cytosol] + Maltose [cytosol] + ADP [cytosol] + H+ [cytosol]. maltose transport via ABC system (periplasm) (EC 3.6.3.19), encoded by ECUMN_4568 and ECUMN_4567 and ECUMN_4566 and ECUMN_4569.
- Phosphoenolpyruvate [cytosol] + Maltose [periplasm] → Maltose 6'-phosphate [cytosol] + Pyruvate [cytosol]. maltose transport via PEP:Pyr PTS (periplasm), encoded by ECUMN_2739 and ECUMN_1911 and ECUMN_2737 and ECUMN_2738.
- 2 Phosphate [cytosol] + D-Mannose 6-phosphate [periplasm] → 2 Phosphate [periplasm] + D-Mannose 6-phosphate [cytosol]. Mannose-6-phosphate transport via phosphate antiport (periplasm), encoded by ECUMN_4195.
- D-Mannose [periplasm] + Phosphoenolpyruvate [cytosol] → D-Mannose 6-phosphate [cytosol] + Pyruvate [cytosol]. D-mannose transport via PEP:Pyr PTS (periplasm), encoded by ECUMN_2109 and ECUMN_2110 and ECUMN_2111 and ECUMN_2737 and ECUMN_2738.
- Methanol [periplasm] ⇌ Methanol [cytosol]. Methanol reversible transport via diffusion (periplasm), spontaneous (no gene).
- H2O [cytosol] + D-Methionine [periplasm] + ATP [cytosol] → D-Methionine [cytosol] + Phosphate [cytosol] + ADP [cytosol] + H+ [cytosol]. D-methionine transport via ABC system (periplasm), encoded by ECUMN_0196 and ECUMN_0197 and ECUMN_0195.
- H2O [cytosol] + ATP [cytosol] + L-Methionine Sulfoxide [periplasm] → Phosphate [cytosol] + L-Methionine Sulfoxide [cytosol] + ADP [cytosol] + H+ [cytosol]. L-methionine S-oxide transport via ABC system (periplasm), no gene assigned.
- H2O [cytosol] + ATP [cytosol] + L-methionine-R-sulfoxide [periplasm] → Phosphate [cytosol] + L-methionine-R-sulfoxide [cytosol] + ADP [cytosol] + H+ [cytosol]. L-methionine R-oxide transport via ABC system (periplasm), no gene assigned.
- H2O [cytosol] + L-Methionine [periplasm] + ATP [cytosol] → Phosphate [cytosol] + L-Methionine [cytosol] + ADP [cytosol] + H+ [cytosol]. L-methionine transport via ABC system (periplasm), encoded by ECUMN_0196 and ECUMN_0197 and ECUMN_0195.
- Phosphoenolpyruvate [cytosol] + D-Mannitol [periplasm] → D-Mannitol 1-phosphate [cytosol] + Pyruvate [cytosol]. mannitol transport via PEP:Pyr PTS (periplasm), encoded by ECUMN_4110 and ECUMN_2737 and ECUMN_2738.
- H+ [periplasm] + Mn2+ [periplasm] → H+ [cytosol] + Mn2+ [cytosol]. manganese (Mn+2) transport in via proton symport (periplasm), encoded by ECUMN_2721.
- H2O [cytosol] + methanesulfonate [periplasm] + ATP [cytosol] → Phosphate [cytosol] + methanesulfonate [cytosol] + H+ [cytosol] + ADP [cytosol]. methanesulfonate transport via ABC system (periplasm), encoded by ECUMN_1132 and ECUMN_1129 and ECUMN_1130.
- Nicotinate [periplasm] → Nicotinate [cytosol]. Nicotinic acid uptake (periplasm), no gene assigned.
- NMN [periplasm] → NMN [cytosol]. NMN permease (periplasm), encoded by ECUMN_0835.
- H2O [cytosol] + NMN [periplasm] → Nicotinamide [cytosol] + alpha-D-Ribose 5-phosphate [cytosol] + H+ [cytosol]. NMN transport via NMN glycohydrolase (periplasm) (EC 3.2.2.14), no gene assigned.
- 2 H+ [periplasm] + Orotate [periplasm] → Orotate [cytosol] + 2 H+ [cytosol]. Orotate transport via proton symport (2 H) (periplasm), encoded by ECUMN_4035.
- H2O [cytosol] + ATP [cytosol] + 1,2-didodecanoyl-sn-glycerol 3-phosphate [cytosol] → Phosphate [cytosol] + 1,2-didodecanoyl-sn-glycerol 3-phosphate [periplasm] + ADP [cytosol] + H+ [cytosol]. phosphatidate transport via ABC system (n-C12:0, periplasm), encoded by ECUMN_1107.
- H2O [cytosol] + 1,2-ditetradecanoyl-sn-glycerol 3-phosphate [cytosol] + ATP [cytosol] → Phosphate [cytosol] + 1,2-ditetradecanoyl-sn-glycerol 3-phosphate [periplasm] + ADP [cytosol] + H+ [cytosol]. phosphatidate transport via ABC system (n-C14:0, periplasm), encoded by ECUMN_1107.
- H2O [cytosol] + 1,2-ditetradec-7-enoyl-sn-glycerol 3-phosphate [cytosol] + ATP [cytosol] → Phosphate [cytosol] + 1,2-ditetradec-7-enoyl-sn-glycerol 3-phosphate [periplasm] + ADP [cytosol] + H+ [cytosol]. phosphatidate transport via ABC system (n-C14:1, periplasm), encoded by ECUMN_1107.
- H2O [cytosol] + 1,2-dihexadecanoyl-sn-glycerol 3-phosphate [cytosol] + ATP [cytosol] → Phosphate [cytosol] + 1,2-dihexadecanoyl-sn-glycerol 3-phosphate [periplasm] + ADP [cytosol] + H+ [cytosol]. phosphatidate transport via ABC system (n-C16:0, periplasm), encoded by ECUMN_1107.
- H2O [cytosol] + 1,2-dihexadec-9-enoyl-sn-glycerol 3-phosphate [cytosol] + ATP [cytosol] → Phosphate [cytosol] + 1,2-dihexadec-9-enoyl-sn-glycerol 3-phosphate [periplasm] + ADP [cytosol] + H+ [cytosol]. phosphatidate transport via ABC system (n-C16:1, periplasm), encoded by ECUMN_1107.
- H2O [cytosol] + 1,2-dioctadecanoyl-sn-glycerol 3-phosphate [cytosol] + ATP [cytosol] → Phosphate [cytosol] + 1,2-dioctadecanoyl-sn-glycerol 3-phosphate [periplasm] + ADP [cytosol] + H+ [cytosol]. phosphatidate transport via ABC system (n-C18:0, periplasm), encoded by ECUMN_1107.
- H2O [cytosol] + 1,2-dioctadec-11-enoyl-sn-glycerol 3-phosphate [cytosol] + ATP [cytosol] → Phosphate [cytosol] + 1,2-dioctadec-11-enoyl-sn-glycerol 3-phosphate [periplasm] + ADP [cytosol] + H+ [cytosol]. phosphatidate transport via ABC system (n-C18:1, periplasm), encoded by ECUMN_1107.
- Phenylacetaldehyde [periplasm] + H+ [periplasm] ⇌ Phenylacetaldehyde [cytosol] + H+ [cytosol]. phenylacetaldehyde reversible transport via proton symport (periplasm), no gene assigned.
- H2O [cytosol] + phosphatidylethanolamine (didodecanoyl, n-C12:0) [cytosol] + ATP [cytosol] → Phosphate [cytosol] + ADP [cytosol] + phosphatidylethanolamine (didodecanoyl, n-C12:0) [periplasm] + H+ [cytosol]. phosphatidylethanolamine transport via ABC system (n-C12:0, periplasm), encoded by ECUMN_1107.
- H2O [cytosol] + ATP [cytosol] + phosphatidylethanolamine (ditetradecanoyl, n-C14:0) [cytosol] → Phosphate [cytosol] + phosphatidylethanolamine (ditetradecanoyl, n-C14:0) [periplasm] + ADP [cytosol] + H+ [cytosol]. phosphatidylethanolamine transport via ABC system (n-C14:0, periplasm), encoded by ECUMN_1107.
- H2O [cytosol] + phosphatidylethanolamine (ditetradec-7-enoyl, n-C14:1) [cytosol] + ATP [cytosol] → Phosphate [cytosol] + phosphatidylethanolamine (ditetradec-7-enoyl, n-C14:1) [periplasm] + ADP [cytosol] + H+ [cytosol]. phosphatidylethanolamine transport via ABC system (n-C14:1, periplasm), encoded by ECUMN_1107.
- H2O [cytosol] + ATP [cytosol] + phosphatidylethanolamine (dihexadecanoyl, n-C16:0) [cytosol] → Phosphate [cytosol] + phosphatidylethanolamine (dihexadecanoyl, n-C16:0) [periplasm] + ADP [cytosol] + H+ [cytosol]. phosphatidylethanolamine transport via ABC system (n-C16:0, periplasm), encoded by ECUMN_1107.
- H2O [cytosol] + phosphatidylethanolamine (dihexadec-9enoyl, n-C16:1) [cytosol] + ATP [cytosol] → Phosphate [cytosol] + phosphatidylethanolamine (dihexadec-9enoyl, n-C16:1) [periplasm] + ADP [cytosol] + H+ [cytosol]. phosphatidylethanolamine transport via ABC system (n-C16:1, periplasm), encoded by ECUMN_1107.
- H2O [cytosol] + ATP [cytosol] + phosphatidylethanolamine (dioctadecanoyl, n-C18:0) [cytosol] → Phosphate [cytosol] + phosphatidylethanolamine (dioctadecanoyl, n-C18:0) [periplasm] + ADP [cytosol] + H+ [cytosol]. phosphatidylethanolamine transport via ABC system (n-C18:0, periplasm), encoded by ECUMN_1107.
- H2O [cytosol] + ATP [cytosol] + phosphatidylethanolamine (dioctadec-11-enoyl, n-C18:1) [cytosol] → Phosphate [cytosol] + phosphatidylethanolamine (dioctadec-11-enoyl, n-C18:1) [periplasm] + ADP [cytosol] + H+ [cytosol]. phosphatidylethanolamine transport via ABC system (n-C18:1, periplasm), encoded by ECUMN_1107.
- H2O [cytosol] + Phosphatidylglycerol (didodecanoyl, n-C12:0) [cytosol] + ATP [cytosol] → Phosphate [cytosol] + Phosphatidylglycerol (didodecanoyl, n-C12:0) [periplasm] + ADP [cytosol] + H+ [cytosol]. phosphatidylglycerol transport via ABC system (n-C12:0, periplasm), encoded by ECUMN_1107.
- H2O [cytosol] + Phosphatidylglycerol (ditetradecanoyl, n-C14:0) [cytosol] + ATP [cytosol] → Phosphate [cytosol] + Phosphatidylglycerol (ditetradecanoyl, n-C14:0) [periplasm] + ADP [cytosol] + H+ [cytosol]. phosphatidylglycerol transport via ABC system (n-C14:0, periplasm), encoded by ECUMN_1107.
- H2O [cytosol] + ATP [cytosol] + Phosphatidylglycerol (ditetradec-7-enoyl, n-C14:1) [cytosol] → Phosphate [cytosol] + Phosphatidylglycerol (ditetradec-7-enoyl, n-C14:1) [periplasm] + ADP [cytosol] + H+ [cytosol]. phosphatidylglycerol transport via ABC system (n-C14:1, periplasm), encoded by ECUMN_1107.
- H2O [cytosol] + Phosphatidylglycerol (dihexadecanoyl, n-C16:0) [cytosol] + ATP [cytosol] → Phosphate [cytosol] + Phosphatidylglycerol (dihexadecanoyl, n-C16:0) [periplasm] + ADP [cytosol] + H+ [cytosol]. phosphatidylglycerol transport via ABC system (n-C16:0, periplasm), encoded by ECUMN_1107.
- H2O [cytosol] + Phosphatidylglycerol (dihexadec-9-enoyl, n-C16:1) [cytosol] + ATP [cytosol] → Phosphate [cytosol] + Phosphatidylglycerol (dihexadec-9-enoyl, n-C16:1) [periplasm] + ADP [cytosol] + H+ [cytosol]. phosphatidylglycerol transport via ABC system (n-C16:1, periplasm), encoded by ECUMN_1107.
- H2O [cytosol] + Phosphatidylglycerol (dioctadecanoyl, n-C18:0) [cytosol] + ATP [cytosol] → Phosphate [cytosol] + ADP [cytosol] + H+ [cytosol] + Phosphatidylglycerol (dioctadecanoyl, n-C18:0) [periplasm]. phosphatidylglycerol transport via ABC system (n-C18:0, periplasm), encoded by ECUMN_1107.
- H2O [cytosol] + Phosphatidylglycerol (dioctadec-11-enoyl, n-C18:1) [cytosol] + ATP [cytosol] → Phosphate [cytosol] + Phosphatidylglycerol (dioctadec-11-enoyl, n-C18:1) [periplasm] + ADP [cytosol] + H+ [cytosol]. phosphatidylglycerol transport via ABC system (n-C18:1, periplasm), encoded by ECUMN_1107.
- H2O [cytosol] + ATP [cytosol] + Phosphatidylglycerophosphate (didodecanoyl, n-C12:0) [cytosol] → Phosphatidylglycerophosphate (didodecanoyl, n-C12:0) [periplasm] + Phosphate [cytosol] + ADP [cytosol] + H+ [cytosol]. phosphatidylglycerophosphate transport via ABC system (n-C12:0, periplasm), encoded by ECUMN_1107.
- H2O [cytosol] + Phosphatidylglycerophosphate (ditetradecanoyl, n-C14:0) [cytosol] + ATP [cytosol] → Phosphate [cytosol] + Phosphatidylglycerophosphate (ditetradecanoyl, n-C14:0) [periplasm] + ADP [cytosol] + H+ [cytosol]. phosphatidylglycerophosphate transport via ABC system (n-C14:0, periplasm), encoded by ECUMN_1107.
- H2O [cytosol] + Phosphatidylglycerophosphate (ditetradec-7-enoyl, n-C14:1) [cytosol] + ATP [cytosol] → Phosphate [cytosol] + Phosphatidylglycerophosphate (ditetradec-7-enoyl, n-C14:1) [periplasm] + ADP [cytosol] + H+ [cytosol]. phosphatidylglycerophosphate transport via ABC system (n-C14:1, periplasm), encoded by ECUMN_1107.
- H2O [cytosol] + Phosphatidylglycerophosphate (dihexadecanoyl, n-C16:0) [cytosol] + ATP [cytosol] → Phosphate [cytosol] + Phosphatidylglycerophosphate (dihexadecanoyl, n-C16:0) [periplasm] + ADP [cytosol] + H+ [cytosol]. phosphatidylglycerophosphate transport via ABC system (n-C16:0, periplasm), encoded by ECUMN_1107.
- H2O [cytosol] + Phosphatidylglycerophosphate (dihexadec-9-enoyl, n-C16:1) [cytosol] + ATP [cytosol] → Phosphate [cytosol] + ADP [cytosol] + Phosphatidylglycerophosphate (dihexadec-9-enoyl, n-C16:1) [periplasm] + H+ [cytosol]. phosphatidylglycerophosphate transport via ABC system (n-C16:1, periplasm), encoded by ECUMN_1107.
- H2O [cytosol] + Phosphatidylglycerophosphate (dioctadecanoyl, n-C18:0) [cytosol] + ATP [cytosol] → Phosphate [cytosol] + ADP [cytosol] + Phosphatidylglycerophosphate (dioctadecanoyl, n-C18:0) [periplasm] + H+ [cytosol]. phosphatidylglycerophosphate transport via ABC system (n-C18:0, periplasm), encoded by ECUMN_1107.
- Phosphatidylglycerophosphate (dioctadec-11-enoyl, n-C18:1) [cytosol] + H2O [cytosol] + ATP [cytosol] → Phosphate [cytosol] + ADP [cytosol] + Phosphatidylglycerophosphate (dioctadec-11-enoyl, n-C18:1) [periplasm] + H+ [cytosol]. phosphatidylglycerophosphate transport via ABC system (n-C18:1, periplasm), encoded by ECUMN_1107.
- H2O [cytosol] + ATP [cytosol] + Protoheme [cytosol] → Phosphate [cytosol] + Protoheme [periplasm] + ADP [cytosol] + H+ [cytosol]. protoheme transport via ABC system (periplasm) (EC 3.6.3.41), encoded by ECUMN_2536 and ECUMN_2535 and ECUMN_2534 and ECUMN_2533 and ECUMN_2532.
- H+ [periplasm] + L-Phenylalanine [periplasm] ⇌ L-Phenylalanine [cytosol] + H+ [cytosol]. L-phenylalanine reversible transport via proton symport (periplasm), encoded by ECUMN_1726 or ECUMN_0109 or ECUMN_0666.
- Sodium [periplasm] + (R)-Pantothenate [periplasm] → Sodium [cytosol] + (R)-Pantothenate [cytosol]. Pantothenate sodium symporter (periplasm), encoded by ECUMN_3732.
- Propanal [cytosol] ⇌ Propanal [periplasm]. propanal transport via channel (periplasm), no gene assigned.
- Sodium [periplasm] + Propionate (n-C3:0) [periplasm] → Sodium [cytosol] + Propionate (n-C3:0) [cytosol]. Na+/Propionate symporter (periplasm), encoded by ECUMN_1198.
- H+ [periplasm] + Phenylpropanoate [periplasm] ⇌ Phenylpropanoate [cytosol] + H+ [cytosol]. 3-phenylpropionate transport via proton symport, reversible (periplasm), encoded by ECUMN_2856.
- H2O [cytosol] + L-Prolinylglycine [periplasm] + ATP [cytosol] → Phosphate [cytosol] + L-Prolinylglycine [cytosol] + ADP [cytosol] + H+ [cytosol]. L-Prolinylglycine (Pro-Gly) transport via ABC system (periplasm), encoded by ECUMN_4055 and ECUMN_4053 and ECUMN_4052 and ECUMN_4051 and ECUMN_4050.
- H2O [cytosol] + L-Proline [periplasm] + ATP [cytosol] → Phosphate [cytosol] + L-Proline [cytosol] + ADP [cytosol] + H+ [cytosol]. L-proline transport via ABC system (periplasm), encoded by ECUMN_3003 and ECUMN_3004 and ECUMN_3005.
- H+ [periplasm] + L-Proline [periplasm] ⇌ L-Proline [cytosol] + H+ [cytosol]. L-proline reversible transport via proton symport (periplasm), encoded by ECUMN_4642.
- L-Proline [periplasm] + Sodium [periplasm] → Sodium [cytosol] + L-Proline [cytosol]. Na+/Proline-L symporter (periplasm), encoded by ECUMN_1198.
- H2O [cytosol] + Putrescine [periplasm] + ATP [cytosol] → Phosphate [cytosol] + Putrescine [cytosol] + ADP [cytosol] + H+ [cytosol]. putrescine transport via ABC system (periplasm) (EC 3.6.3.31), encoded by (ECUMN_1044 and ECUMN_1045 and ECUMN_1046 and ECUMN_1047) or (ECUMN_1369 and ECUMN_1368 and ECUMN_1302 and ECUMN_1301) or (ECUMN_1688 and ECUMN_1689 and ECUMN_1690 and ECUMN_1691).
- H+ [periplasm] + Putrescine [periplasm] → Putrescine [cytosol] + H+ [cytosol]. putrescine transport in via proton symport, encoded by ECUMN_1602.
- Pyridoxamine [periplasm] → Pyridoxamine [cytosol]. pyridoxamine import, no gene assigned.
- Pyridoxine [periplasm] → Pyridoxine [cytosol]. pyridoxine import, no gene assigned.
- Pyridoxal [periplasm] → Pyridoxal [cytosol]. pyridoxal import, no gene assigned.
- Quinate [periplasm] ⇌ Quinate [cytosol]. Quinate transport (periplasm), no gene assigned.
- H2O [cytosol] + D-Ribose [periplasm] + ATP [cytosol] → Phosphate [cytosol] + ADP [cytosol] + D-Ribose [cytosol] + H+ [cytosol]. D-ribose transport via ABC system (periplasm) (EC 3.6.3.17), encoded by (ECUMN_4764 and ECUMN_4761 and ECUMN_4762 and ECUMN_4763) or (ECUMN_4279 and ECUMN_4281 and ECUMN_4280 and ECUMN_4278).
- L-Rhamnose [periplasm] + H+ [periplasm] → H+ [cytosol] + L-Rhamnose [cytosol]. L-rhamnose transport via proton symport (periplasm), encoded by ECUMN_4436.
- D-Sorbitol [periplasm] + Phosphoenolpyruvate [cytosol] → D-Sorbitol 6-phosphate [cytosol] + Pyruvate [cytosol]. D-sorbitol transport via PEP:Pyr PTS (periplasm), encoded by ECUMN_2737 and ECUMN_2738 and ECUMN_3023 and ECUMN_3025 and ECUMN_3024.
- H+ [periplasm] + L-Serine [periplasm] ⇌ H+ [cytosol] + L-Serine [cytosol]. L-serine reversible transport via proton symport (periplasm), encoded by ECUMN_3125 or ECUMN_3600.
- Sodium [periplasm] + L-Serine [periplasm] → Sodium [cytosol] + L-Serine [cytosol]. L-serine via sodium symport (periplasm), encoded by ECUMN_3573.
- H+ [periplasm] + Shikimate [periplasm] → Shikimate [cytosol] + H+ [cytosol]. shikimate transport in via proton symport (periplasm), encoded by ECUMN_2319.
- H2O [cytosol] + ATP [cytosol] + Spermidine [periplasm] → Phosphate [cytosol] + Spermidine [cytosol] + ADP [cytosol] + H+ [cytosol]. spermidine transport via ABC system (periplasm) (EC 3.6.3.31), encoded by (ECUMN_1369 and ECUMN_1368 and ECUMN_1302 and ECUMN_1301) or (ECUMN_1688 and ECUMN_1689 and ECUMN_1690 and ECUMN_1691).
- Phosphoenolpyruvate [cytosol] + Sucrose [periplasm] → Sucrose 6-phosphate [cytosol] + Pyruvate [cytosol]. sucrose transport via PEP:Pyr  (periplasm), encoded by ECUMN_2739 and ECUMN_2750 and ECUMN_2737 and ECUMN_2738.
- H2O [cytosol] + ATP [cytosol] + sulfoacetate [periplasm] → Phosphate [cytosol] + ADP [cytosol] + sulfoacetate [cytosol] + H+ [cytosol]. sulfoacetate transport via ABC system (periplasm), encoded by ECUMN_1132 and ECUMN_1129 and ECUMN_1130.
- 3 H+ [periplasm] + D-tartrate [periplasm] → 3 H+ [cytosol] + D-tartrate [cytosol]. D-tartrate transport via proton symport (3 H) (periplasm), encoded by ECUMN_4655.
- H2O [cytosol] + Taurine [periplasm] + ATP [cytosol] → Phosphate [cytosol] + Taurine [cytosol] + ADP [cytosol] + H+ [cytosol]. taurine transport via ABC system (periplasm) (EC 3.6.3.36), encoded by ECUMN_0405 and ECUMN_0406 and ECUMN_0407.
- protein disulfide isomerase II (oxidized) [periplasm] + fused thiol:disulfide interchange protein (reduced) [cytosol] → fused thiol:disulfide interchange protein (oxidized) [cytosol] + protein disulfide isomerase II (reduced) [periplasm]. thiol:disulfide reductase (DsbC), encoded by ECUMN_3235 and ECUMN_4671.
- fused thiol:disulfide interchange protein (reduced) [cytosol] + periplasmic disulfide isomerase/thiol-disulphide oxidase (oxidized) [periplasm] → fused thiol:disulfide interchange protein (oxidized) [cytosol] + periplasmic disulfide isomerase/thiol-disulphide oxidase (reduced) [periplasm]. thiol:disulfide reductase (DsbG), encoded by ECUMN_4671 and ECUMN_0699.
- H+ [periplasm] + Thymidine [periplasm] → Thymidine [cytosol] + H+ [cytosol]. thymidine transport in via proton symport (periplasm), encoded by ECUMN_2722 or ECUMN_3319.
- H2O [cytosol] + Thiamin [periplasm] + ATP [cytosol] → Phosphate [cytosol] + Thiamin [cytosol] + ADP [cytosol] + H+ [cytosol]. thiamine transport via ABC system (periplasm), encoded by ECUMN_0069 and ECUMN_0068 and ECUMN_0067.
- Thymine [cytosol] + H+ [periplasm] → H+ [cytosol] + Thymine [periplasm]. thymine transport out via proton antiport (periplasm), no gene assigned.
- Phosphoenolpyruvate [cytosol] + Trehalose [periplasm] → alpha,alpha'-Trehalose 6-phosphate [cytosol] + Pyruvate [cytosol]. trehalose transport via PEP:Pyr PTS (periplasm) (EC 2.7.1.69), encoded by ECUMN_2739 and ECUMN_2737 and ECUMN_2738 and ECUMN_4773.
- H+ [periplasm] + L-Tryptophan [periplasm] ⇌ H+ [cytosol] + L-Tryptophan [cytosol]. L-tryptophan reversible transport via proton symport (periplasm), encoded by ECUMN_3643 or ECUMN_4240 or ECUMN_1726 or ECUMN_0109.
- H+ [periplasm] + L-Tyrosine [periplasm] ⇌ H+ [cytosol] + L-Tyrosine [cytosol]. L-tyrosine reversible transport via proton symport (periplasm), encoded by ECUMN_1726 or ECUMN_2202 or ECUMN_0109 or ECUMN_0666.
- H+ [periplasm] + Uracil [periplasm] → Uracil [cytosol] + H+ [cytosol]. uracil transport in via proton symport (periplasm), encoded by ECUMN_2810.
- H+ [periplasm] + Uracil [periplasm] ⇌ Uracil [cytosol] + H+ [cytosol]. uracil transport in via proton symport, reversible (periplasm), encoded by ECUMN_1189.
- Urea [periplasm] ⇌ Urea [cytosol]. Urea transport via facilitate diffusion (periplasm), encoded by ECUMN_4455.
- H+ [periplasm] + Uridine [periplasm] → Uridine [cytosol] + H+ [cytosol]. uridine transport in via proton symport (periplasm), encoded by ECUMN_2722 or ECUMN_3319.
- H2O [cytosol] + L-Valine [periplasm] + ATP [cytosol] → Phosphate [cytosol] + ADP [cytosol] + L-Valine [cytosol] + H+ [cytosol]. L-valine transport via ABC system (periplasm), encoded by ECUMN_3916 and ECUMN_3917 and ECUMN_3919 and ECUMN_3922 and ECUMN_3918.
- H+ [periplasm] + L-Valine [periplasm] ⇌ L-Valine [cytosol] + H+ [cytosol]. L-valine reversible transport via proton symport (periplasm), encoded by ECUMN_0438 or (ECUMN_3008 and ECUMN_3007).
- H+ [periplasm] + Xanthine [periplasm] → Xanthine [cytosol] + H+ [cytosol]. xanthine transport in via proton symport (periplasm), encoded by ECUMN_4170 or ECUMN_3225.
- Xanthine [periplasm] ⇌ Xanthine [cytosol]. xanthine reversible transport (periplasm), no gene assigned.
- H+ [periplasm] + L-Xylulose [periplasm] → L-Xylulose [cytosol] + H+ [cytosol]. L-xylulose transport in via proton symport (periplasm), encoded by ECUMN_4090 and ECUMN_4091 and ECUMN_4092.
- H2O [cytosol] + D-Xylose [periplasm] + ATP [cytosol] → Phosphate [cytosol] + ADP [cytosol] + D-Xylose [cytosol] + H+ [cytosol]. D-xylose transport via ABC system (periplasm), encoded by ECUMN_4077 and ECUMN_4078 and ECUMN_4079.
- H+ [periplasm] + 4-Hydroxy-L-threonine [periplasm] ⇌ 4-Hydroxy-L-threonine [cytosol] + H+ [cytosol]. 4-hydroxy-L-threonine transport, encoded by ECUMN_3600.
- 1-deoxy-D-xylulose [periplasm] + H+ [periplasm] → 1-deoxy-D-xylulose [cytosol] + H+ [cytosol]. 1-deoxy-d-xyluose transport, no gene assigned.
- Phosphoenolpyruvate [cytosol] + N-Acetyl-D-galactosamine [periplasm] → N Acetyl D galactosamine 6 phosphate [cytosol] + Pyruvate [cytosol]. N-Acetyl-D-galactosamine transport via PEP:Pyr PTS  (periplasm), encoded by ECUMN_3615 and ECUMN_3616 and ECUMN_3617 and ECUMN_3618 and ECUMN_3619.
- H2O [cytosol] + L-Arabinose [periplasm] + ATP [cytosol] → Phosphate [cytosol] + H+ [cytosol] + L-Arabinose [cytosol] + ADP [cytosol]. L-arabinose transport via ABC system (periplasm) (EC 3.6.3.17), encoded by ECUMN_2195 and ECUMN_2194 and ECUMN_2193.
- H+ [periplasm] + L-Arabinose [periplasm] ⇌ L-Arabinose [cytosol] + H+ [cytosol]. L-arabinose transport via proton symport (periplasm), encoded by ECUMN_3169.
- H+ [periplasm] + L-Arabinose [cytosol] → L-Arabinose [periplasm] + H+ [cytosol]. L-arabinose transport via proton antiport (periplasm), encoded by ECUMN_1796.
- Agmatine [cytosol] + L-Arginine [periplasm] ⇌ L-Arginine [cytosol] + Agmatine [periplasm]. Arginine/agmatine antiport (periplasm), encoded by ECUMN_4647.
- Ornithine [cytosol] + L-Arginine [periplasm] ⇌ Ornithine [periplasm] + L-Arginine [cytosol]. arginine/ornithine antiporter (periplasm), encoded by ECUMN_1893.
- L-Arginine [cytosol] + H+ [periplasm] → H+ [cytosol] + L-Arginine [periplasm]. L-arginine transport out via proton antiport (cytoplasm to periplasm), encoded by ECUMN_3267.
- H2O [cytosol] + ATP [cytosol] + L-Arginine [periplasm] → L-Arginine [cytosol] + Phosphate [cytosol] + ADP [cytosol] + H+ [cytosol]. L-arginine transport via ABC system (periplasm) (EC 3.6.3.21), encoded by (ECUMN_2650 and ECUMN_2647 and ECUMN_2646 and ECUMN_2648) or (ECUMN_1056 and ECUMN_1053 and ECUMN_1054 and ECUMN_1057 and ECUMN_1055).
- Ornithine [periplasm] + H2O [cytosol] + ATP [cytosol] → Phosphate [cytosol] + Ornithine [cytosol] + ADP [cytosol] + H+ [cytosol]. ornithine transport via ABC system (periplasm) (EC 3.6.3.21), encoded by ECUMN_2650 and ECUMN_2647 and ECUMN_2646 and ECUMN_2648.
- H+ [periplasm] + L-Lysine [periplasm] + 1,5-Diaminopentane [cytosol] → L-Lysine [cytosol] + 1,5-Diaminopentane [periplasm] + H+ [cytosol]. Lysine/Cadaverine antiporter (periplasm), encoded by ECUMN_4666.
- L-Lysine [cytosol] + H+ [periplasm] → L-Lysine [periplasm] + H+ [cytosol]. L-lysine transport out via proton antiport (cytoplasm to periplasm), encoded by ECUMN_3267.
- H2O [cytosol] + L-Lysine [periplasm] + ATP [cytosol] → Phosphate [cytosol] + L-Lysine [cytosol] + ADP [cytosol] + H+ [cytosol]. L-lysine transport via ABC system (periplasm) (EC 3.6.3.21), encoded by ECUMN_2650 and ECUMN_2647 and ECUMN_2646 and ECUMN_2648.
- H+ [periplasm] + L-Lysine [periplasm] → L-Lysine [cytosol] + H+ [cytosol]. L-lysine transport in via proton symport (periplasm), encoded by ECUMN_2492.
- H2O [cytosol] + D-Carnitine [periplasm] + ATP [cytosol] → D-Carnitine [cytosol] + Phosphate [cytosol] + ADP [cytosol] + H+ [cytosol]. D-carnitine transport via ABC system (periplasm), encoded by ECUMN_3003 and ECUMN_3004 and ECUMN_3005.
- H+ [periplasm] + D-Carnitine [periplasm] ⇌ H+ [cytosol] + D-Carnitine [cytosol]. D-carnitine outward transport (H+ antiport), encoded by ECUMN_4642.
- D-Carnitine [cytosol] + L-Carnitine [periplasm] → D-Carnitine [periplasm] + L-Carnitine [cytosol]. L-carnitine/D-carnitine antiporter (periplasm), encoded by ECUMN_0042.
- H2O [cytosol] + L-Cysteine [cytosol] + ATP [cytosol] → Phosphate [cytosol] + L-Cysteine [periplasm] + ADP [cytosol] + H+ [cytosol]. L-cysteine export via ABC system (cytoplasm to periplasm) (EC 3.6.3.21), encoded by ECUMN_1081 and ECUMN_1082.
- H2O [cytosol] + L-Cysteine [periplasm] + ATP [cytosol] → Phosphate [cytosol] + L-Cysteine [cytosol] + ADP [cytosol] + H+ [cytosol]. L-cysteine uptake via ABC system (periplasm) (EC 3.6.3.21), no gene assigned.
- L-Cysteine [cytosol] → L-Cysteine [periplasm]. L-cysteine export via facilitated transport, encoded by ECUMN_2903 or ECUMN_1801.
- H+ [periplasm] + Formate [periplasm] → Formate [cytosol] + H+ [cytosol]. formate transport via proton symport (uptake only, periplasm), encoded by ECUMN_1097 or ECUMN_2805.
- Formate [cytosol] → Formate [periplasm]. formate transport via diffusion (cytoplasm to periplasm), encoded by ECUMN_1097 or ECUMN_2805.
- H2O [cytosol] + Reduced glutathione [cytosol] + ATP [cytosol] → Phosphate [cytosol] + Reduced glutathione [periplasm] + ADP [cytosol] + H+ [cytosol]. glutathione export via ABC system (cytoplasm to periplasm), encoded by ECUMN_1081 and ECUMN_1082.
- Reduced glutathione [periplasm] + H2O [cytosol] + ATP [cytosol] → Phosphate [cytosol] + Reduced glutathione [cytosol] + ADP [cytosol] + H+ [cytosol]. Reduced glutathione via ABC system (periplasm), encoded by ECUMN_1017 and ECUMN_1018 and ECUMN_1019 and ECUMN_1020.
- H+ [periplasm] + Lactose [cytosol] → Lactose [periplasm] + H+ [cytosol]. Lactose transport via proton aniport (periplasm), encoded by ECUMN_2506 or ECUMN_1796.
- Lactose [periplasm] + H+ [periplasm] ⇌ Lactose [cytosol] + H+ [cytosol]. Lactose transport via proton symport (periplasm), encoded by ECUMN_0386.
- H+ [periplasm] + Melibiose [periplasm] → H+ [cytosol] + Melibiose [cytosol]. melibiose transport in via symport (periplasm), encoded by ECUMN_4652.
- Melibiose [cytosol] + H+ [periplasm] → H+ [cytosol] + Melibiose [periplasm]. melibiose transport in via antiport (periplasm), encoded by ECUMN_1796.
- H2O [cytosol] + L-Threonine [periplasm] + ATP [cytosol] → Phosphate [cytosol] + L-Threonine [cytosol] + ADP [cytosol] + H+ [cytosol]. L-threonine transport via ABC system (periplasm), encoded by ECUMN_3916 and ECUMN_3917 and ECUMN_3919 and ECUMN_3922 and ECUMN_3918.
- H+ [periplasm] + L-Threonine [cytosol] → L-Threonine [periplasm] + H+ [cytosol]. L-threonine efflux transport via proton antiport (periplasm), encoded by ECUMN_0957 or ECUMN_4349.
- H+ [periplasm] + L-Threonine [periplasm] ⇌ L-Threonine [cytosol] + H+ [cytosol]. L-threonine reversible transport via proton symport (periplasm), encoded by ECUMN_3600.
- Sodium [periplasm] + L-Threonine [periplasm] → L-Threonine [cytosol] + Sodium [cytosol]. L-threonine  via sodium symport (periplasm), encoded by ECUMN_3573.
- H+ [periplasm] + D-Arabinose [periplasm] ⇌ D-Arabinose [cytosol] + H+ [cytosol]. D-arabinose transport via proton symport (periplasm), encoded by ECUMN_3169.
- H+ [periplasm] + D-Arabinose [cytosol] → D-Arabinose [periplasm] + H+ [cytosol]. D-arabinose transport via proton antiport (periplasm), encoded by ECUMN_1796.
- H2O [cytosol] + D-Arabinose [periplasm] + ATP [cytosol] → Phosphate [cytosol] + D-Arabinose [cytosol] + ADP [cytosol] + H+ [cytosol]. D-arabinose transport via ABC system (periplasm), encoded by ECUMN_2195 and ECUMN_2194 and ECUMN_2193.